Nucleotide salvage pathway in Lactobacillus iners LEAF 2062A h1
Subsystem of AGORA2 Lactobacillus iners LEAF 2062A h1, a genome-scale metabolic model of Lactobacillus iners LEAF 2062A h1, version 2.01. It holds 4 reactions and 7 genes.
Reactions are grouped by the subsystem they have in other AGORA2 strains.

reaction | equation | compartment | EC | gene rule | PMID
Adenine Phosphoribosyltransferase | Adenine + 5-Phospho-alpha-D-ribose 1-diphosphate -> AMP + Diphosphate | cytoplasm | 2.4.2.7, 2.4.2.8 | HMPREF9218_RS03800 or WP_006730727.1 or HMPREF9218_RS02210 | -
Guanine Phosphoribosyltransferase | Guanine + 5-Phospho-alpha-D-ribose 1-diphosphate -> GMP + Diphosphate | cytoplasm | 2.4.2.22, 2.4.2.7, 2.4.2.8 | HMPREF9218_RS05040 | -
Hypoxanthine Phosphoribosyltransferase (Hypoxanthine) | Hypoxanthine + 5-Phospho-alpha-D-ribose 1-diphosphate -> IMP + Diphosphate | cytoplasm | 2.4.2.8 | HMPREF9218_RS05040 | -
uracil phosphoribosyltransferase | 5-Phospho-alpha-D-ribose 1-diphosphate + uracil -> Diphosphate + UMP | cytoplasm | 2.4.2.9 | (upp or HMPREF9218_RS00365 or HMPREF9218_RS04800) and HMPREF9218_RS04800 | -